Fatty Acid Degradation in Anaerotruncus colihominis DSM 17241
Subsystem of . (ModelSEED/MicrobiomeNotebooks), a genome-scale metabolic model of Anaerotruncus colihominis DSM 17241. It holds 11 reactions and 3 genes.
The model file names no subsystems; reactions are grouped by the subsystem or pathway that their identifiers have in BiGG, VMH, KEGG or MetaCyc, so a group may be only a fragment of its pathway.

1. Octanoyl-CoA:oxygen 2-oxidoreductase, EC 1.3.3.6, 1.3.99.-, 1.3.99.13
   FAD + H+ + Octanoyl-CoA <=> FADH2 + (2E)-Octenoyl-CoA  (cytosol)
   Genes: NOEGFN_10470

2. (S)-3-Hydroxybutanoyl-CoA:NAD+ oxidoreductase, EC 1.1.1.211, 1.1.1.35
   NAD + (S)-3-Hydroxybutyryl-CoA <=> NADH + H+ + Acetoacetyl-CoA  (cytosol)
   Genes: NOEGFN_10480

3. Acetyl-CoA:acetyl-CoA C-acetyltransferase, EC 2.3.1.9
   2 Acetyl-CoA <=> CoA + Acetoacetyl-CoA  (cytosol)
   Genes: NOEGFN_10485 or NOEGFN_10485

4. Lauroyl-CoA:(acceptor) 2,3-oxidoreductase, EC 1.3.3.6, 1.3.99.-, 1.3.99.13
   FAD + H+ + Lauroyl-CoA <=> FADH2 + (2E)-Dodecenoyl-CoA  (cytosol)
   Genes: NOEGFN_10470

5. Decanoyl-CoA:(acceptor) 2,3-oxidoreductase, EC 1.3.3.6, 1.3.99.-, 1.3.99.13
   FAD + H+ + Decanoyl-CoA <=> FADH2 + (2E)-Decenoyl-CoA  (cytosol)
   Genes: NOEGFN_10470

6. Glutaryl-CoA:(acceptor) 2,3-oxidoreductase (decarboxylating), EC 1.3.99.7
   FAD + H+ + Glutaryl-CoA => CO2 + Crotonyl-CoA + FADH2  (cytosol)
   Genes: NOEGFN_10470

7. Butanoyl-CoA:oxygen 2-oxidoreductase, EC 1.3.3.6, 1.3.8.1, 1.3.99.-
   Crotonyl-CoA + FADH2 => FAD + H+ + Butyryl-CoA  (cytosol)
   Genes: NOEGFN_10470

8. Tetradecanoyl-CoA:(acceptor) 2,3-oxidoreductase, EC 1.3.3.6, 1.3.99.-, 1.3.99.13
   FAD + H+ + Myristoyl-CoA <=> FADH2 + (2E)-Tetradecenoyl-CoA  (cytosol)
   Genes: NOEGFN_10470

9. Palmitoyl-CoA:oxygen 2-oxidoreductase, EC 1.3.3.6, 1.3.8.9, 1.3.99.-
   FAD + H+ + Palmitoyl-CoA <=> FADH2 + (2E)-Hexadecenoyl-CoA  (cytosol)
   Genes: NOEGFN_10470

10. Hexanoyl-CoA:(acceptor) 2,3-oxidoreductase, EC 1.3.3.6, 1.3.8.1, 1.3.99.-
   FAD + H+ + Hexanoyl-CoA <=> FADH2 + (2E)-Hexenoyl-CoA  (cytosol)
   Genes: NOEGFN_10470

11. (S)-3-Hydroxybutanoyl-CoA hydro-lyase, EC 4.2.1.-, 4.2.1.17, 4.2.1.55
   (S)-3-Hydroxybutyryl-CoA => H2O + Crotonyl-CoA  (cytosol)
   Genes: NOEGFN_10480